(13) L-lysine biosynthesis deadend in an organism or community that the file does not name
Subsystem of dec_sp_cf (Porthmeus/MeMoMe), a genome-scale metabolic model of an organism or community that the file does not name. It holds 6 reactions.

reaction | equation | compartment | EC | gene rule | PMID
rxn00202: 2-Hydroxybutane-1,2,4-tricarboxylate 2-oxoglutarate-lyase | H2O + 2-Oxoglutarate + Acetyl-CoA -> Homocitrate + H+ + CoA | cytosol | 2.3.3.14, 4.1.3.21 | - | -
rxn01644: L-Aspartate-4-semialdehyde hydro-lyase (adding pyruvate and | L-Aspartate4-semialdehyde + Pyruvate -> H+ + 2 H2O + Dihydrodipicolinate | cytosol | 4.2.1.52 | - | -
rxn02929: 2,3,4,5-Tetrahydrodipicolinate:NADP+ oxidoreductase | tetrahydrodipicolinate + NADP <-> NADPH + H+ + Dihydrodipicolinate | cytosol | 1.3.1.26 | - | -
rxn07441: LL-2,6-diaminoheptanedioate:2-oxoglutarate aminotransferase | 2-Oxoglutarate + LL-2,6-Diaminopimelate <-> H+ + H2O + tetrahydrodipicolinate + L-Glutamate | cytosol | 2.6.1.83 | - | -
rxn01974: LL-2,6-Diaminoheptanedioate 2-epimerase | LL-2,6-Diaminopimelate <-> meso-2,6-Diaminopimelate | cytosol | 5.1.1.7 | - | -
rxn00313: meso-2,6-Diaminoheptanedioate carboxy-lyase | H+ + meso-2,6-Diaminopimelate -> L-Lysine + CO2 | cytosol | 4.1.1.20 | - | -